AGORA2 Escherichia coli KTE101: genome-scale metabolic model of Escherichia coli KTE101 (version 2.01)
AGORA2 reconstructs the metabolism of human-associated microbes: drafts from KBase/ModelSEED refined with the DEMETER pipeline (Heinken et al. 2023, PMID 36658342).

The model has 3585 reactions, 3102 metabolites and 1353 genes. Metabolites by compartment: cytosol 1980, extracellular space 561, periplasm 561.

Subsystems (reactions, genes):
- Transport, periplasmatic: 1154, 0
- Exchange/demand reaction: 581, 111
- Glycerophospholipid metabolism: 203, 71
- Drug metabolism: 185, 4
- Fatty acid synthesis: 132, 11
- Nucleotide interconversion: 87, 74
- Arginine and proline metabolism: 44, 65
- Cell wall biosynthesis: 39, 37
- Reactions with no subsystem: 39, 18
- Glycolysis/gluconeogenesis: 38, 69
- Xenobiotics metabolism: 35, 41
- Valine, leucine, and isoleucine metabolism: 33, 37
- Phenylalanine metabolism: 33, 37
- Pyruvate metabolism: 33, 71
- Lipopolysaccharide biosynthesis: 31, 32
- Pentose phosphate pathway: 30, 41
- Methionine and cysteine metabolism: 30, 42
- Folate metabolism: 29, 32
- Pentose and glucuronate interconversions: 28, 43
- Ubiquinone and other terpenoid-quinone biosynthesis: 28, 17
- Fructose and mannose metabolism: 28, 48
- Starch and sucrose metabolism: 27, 34
- Citric acid cycle: 26, 37
- Flavonoid, isoflavonoid, and polyphenol metabolism: 23, 21
- Pyrimidine synthesis: 23, 20
- Glycine, serine, alanine, and threonine metabolism: 22, 39
- Glyoxylate and dicarboxylate metabolism: 21, 42
- Lysine metabolism: 21, 23
- Fatty acid oxidation: 21, 22
- Vitamin B12 metabolism: 21, 14
- NAD metabolism: 21, 26
- Terpenoid backbone biosynthesis: 20, 16
- Biotin metabolism: 19, 12
- Tryptophan metabolism: 18, 28
- Peptide metabolism: 18, 10
- Propanoate metabolism: 17, 34
- Purine catabolism: 17, 22
- Pyrimidine catabolism: 16, 18
- Aminosugar metabolism: 16, 29
- Histidine metabolism: 16, 18
- Vitamin B6 metabolism: 15, 19
- Miscellaneous: 15, 31
- Thiamine metabolism: 15, 22
- Sulfur metabolism: 14, 21
- Vitamin B2 metabolism: 14, 16
- Galactose metabolism: 14, 21
- CoA synthesis: 13, 11
- Glutamate metabolism: 13, 24
- Purine synthesis: 13, 14
- Alanine and aspartate metabolism: 12, 16
- Glutathione metabolism: 11, 23
- Sphingolipid metabolism: 10, 7
- Butanoate metabolism: 9, 10
- Urea cycle: 9, 20
- Heme synthesis: 9, 10
- Inositol phosphate metabolism: 9, 9
- Tyrosine metabolism: 8, 18
- Beta-alanine metabolism: 8, 18
- Ascorbate and aldarate metabolism: 7, 9
- Nitrogen metabolism: 7, 6
- Bile acid metabolism: 6, 2
- Plant polysaccharide degradation: 6, 7
- Nucleotide sugar metabolism: 6, 11
- N-glycan degradation: 6, 6
- Others: 6, 8
- Vitamin A metabolism: 6, 14
- Methane metabolism: 5, 6
- O-glycan degradation: 5, 2
- Unassigned: 5, 9
- Aminobenzoate degradation: 4, 5
- Nucleotide salvage pathway: 4, 6
- Phenylpropanoid biosynthesis: 4, 2
- Cholesterol metabolism: 4, 3
- Squalene and cholesterol synthesis: 4, 7
- Geraniol degradation: 4, 9
- Zeatin biosynthesis: 3, 3
- Fluorobenzoate degradation: 3, 1
- Benzoate degradation: 3, 2
- Tetrahydrobiopterin metabolism: 3, 2
- Fatty acid biosynthesis: 3, 2
- ROS detoxification: 3, 9
- Toluene degradation: 2, 3
- Atrazine degradation: 2, 2
- Oxidative phosphorylation: 2, 3
- Steroid metabolism: 2, 4
- Biosynthesis of siderophore group nonribosomal peptides: 2, 3
- Primary amine metabolism: 2, 1
- Diterpenoid biosynthesis: 2, 1
- tRNA Charging: 2, 3
- Bile acid synthesis: 2, 11
- Taurine and hypotaurine metabolism: 2, 7
- Histone phosphorylation: 2, 5
- Limonene and pinene degradation: 2, 3
- Naphthalene degradation: 2, 4
- CoA catabolism: 2, 3
- Selenoamino acid metabolism: 2, 4
- Carbon fixation pathways in prokaryotes: 1, 4
- Glycine, serine and threonine metabolism: 1, 1
- Ether lipid metabolism: 1, 1
- Transport, extracellular: 1, 0
- C5-branched dibasic acid metabolism: 1, 2
- Nicotine degradation: 1, 1
- Heparan sulfate degradation: 1, 1
- Glycosphingolipid metabolism: 1, 2
- Arachidonic acid metabolism: 1, 2
- D-Arginine and D-ornithine metabolism: 1, 2
- Cyanoamino acid metabolism: 1, 3
- Lipoate metabolism: 1, 2
- Carbon fixation in photosynthetic organisms: 1, 1
- Isoquinoline alkaloid biosynthesis: 1, 1